Biosynthesis of cofactors - Colletotrichum lupini
KEGG pathway clup01240
Organism: Colletotrichum lupini (Eukaryotes > Fungi > Ascomycetes > Sordariomycetes)
Genes are placed on KEGG's reference pathway by orthology. The organism may not use every step.
Only part of this genome's gene assignments is listed here.
Class: Pathway map

## Ubiquinone biosynthesis, eukaryotes, 4-hydroxybenzoate + polyprenyl-PP => ubiquinone (module M00128, complete in this genome)
Step 1: 4-Hydroxybenzoate + all-trans-Polyprenyl diphosphate => 4-Hydroxy-3-polyprenylbenzoate. all-trans-Polyprenyl diphosphate + 4-Hydroxybenzoate <=> 4-Hydroxy-3-polyprenylbenzoate + Diphosphate (R05000, EC 2.5.1.39). Catalysed by 4-hydroxybenzoate polyprenyltransferase: CLUP02_00756.
Step 2: 4-Hydroxy-3-polyprenylbenzoate => 3,4-Dihydroxy-5-polyprenylbenzoate. 4-Hydroxy-3-polyprenylbenzoate + 2 Reduced [2Fe-2S] ferredoxin + Oxygen + 2 H+ <=> 3,4-Dihydroxy-5-polyprenylbenzoate + 2 Oxidized [2Fe-2S] ferredoxin + H2O (R08770, EC 1.14.15.45). Catalysed by 4-hydroxy-3-polyprenylbenzoate 5-hydroxylase / 2-methoxy-6-polyprenylphenol 4-hydroxylase: CLUP02_05253.
Step 3: 3,4-Dihydroxy-5-polyprenylbenzoate => 3-Methoxy-4-hydroxy-5-polyprenylbenzoate. 3,4-Dihydroxy-5-polyprenylbenzoate + S-Adenosyl-L-methionine <=> 3-Methoxy-4-hydroxy-5-polyprenylbenzoate + S-Adenosyl-L-homocysteine (R08771, EC 2.1.1.114). Catalysed by polyprenyldihydroxybenzoate methyltransferase / 3-demethylubiquinol 3-O-methyltransferase: CLUP02_00459.
Step 4: 3-Methoxy-4-hydroxy-5-polyprenylbenzoate => 2-Polyprenyl-6-methoxyphenol. Reaction R08772.
Step 5: 2-Polyprenyl-6-methoxyphenol => 2-Methoxy-6-all-trans-polyprenyl-1,4-benzoquinol. 2-Polyprenyl-6-methoxyphenol + 2 Reduced [2Fe-2S] ferredoxin + Oxygen + 2 H+ <=> 2-Methoxy-6-all-trans-polyprenyl-1,4-benzoquinol + 2 Oxidized [2Fe-2S] ferredoxin + H2O (R13426, EC 1.14.15.46). Catalysed by 4-hydroxy-3-polyprenylbenzoate 5-hydroxylase / 2-methoxy-6-polyprenylphenol 4-hydroxylase: CLUP02_05253.
Step 6: 2-Methoxy-6-all-trans-polyprenyl-1,4-benzoquinol => 5-Methoxy-2-methyl-3-(all-trans-polyprenyl)benzene-1,4-diol. S-Adenosyl-L-methionine + 2-Methoxy-6-all-trans-polyprenyl-1,4-benzoquinol <=> S-Adenosyl-L-homocysteine + 5-Methoxy-2-methyl-3-(all-trans-polyprenyl)benzene-1,4-diol (R09737, EC 2.1.1.201). Catalysed by 2-methoxy-6-polyprenyl-1,4-benzoquinol methylase: CLUP02_00291.
Step 7: 5-Methoxy-2-methyl-3-(all-trans-polyprenyl)benzene-1,4-diol => 2-Polyprenyl-3-methyl-6-methoxy-1,4-benzoquinone. Reaction R13456.
Step 8: 2-Polyprenyl-3-methyl-6-methoxy-1,4-benzoquinone => 2-Polyprenyl-3-methyl-5-hydroxy-6-methoxy-1,4-benzoquinone. Reaction R13408.
Step 9: 2-Polyprenyl-3-methyl-5-hydroxy-6-methoxy-1,4-benzoquinone => Ubiquinone. 2-Polyprenyl-3-methyl-5-hydroxy-6-methoxy-1,4-benzoquinone + S-Adenosyl-L-methionine <=> Ubiquinone + S-Adenosyl-L-homocysteine (R08781, EC 2.1.1.64). Catalysed by polyprenyldihydroxybenzoate methyltransferase / 3-demethylubiquinol 3-O-methyltransferase: CLUP02_00459.

## Biotin biosynthesis, pimeloyl-ACP/CoA => biotin (module M00123, complete in this genome)
Step 1: Pimeloyl-[acyl-carrier protein] => 8-Amino-7-oxononanoate. Pimeloyl-[acyl-carrier protein] + L-Alanine <=> 8-Amino-7-oxononanoate + Acyl-carrier protein + CO2 (R10124, EC 2.3.1.47). Catalysed by 8-amino-7-oxononanoate synthase: CLUP02_08486.
Step 2: New starting compound: Pimeloyl-CoA => 8-Amino-7-oxononanoate. Pimeloyl-CoA + L-Alanine <=> 8-Amino-7-oxononanoate + CoA + CO2 (R03210, EC 2.3.1.47). Catalysed by 8-amino-7-oxononanoate synthase: CLUP02_08486.
Step 3: 8-Amino-7-oxononanoate => 7,8-Diaminononanoate. S-Adenosyl-L-methionine + 8-Amino-7-oxononanoate <=> S-Adenosyl-4-methylthio-2-oxobutanoate + 7,8-Diaminononanoate (R03231, EC 2.6.1.62). Catalysed by bifunctional dethiobiotin synthetase / spermidine---8-amino-7-oxononanoate transaminase: CLUP02_08485.
Step 4: 7,8-Diaminononanoate => Dethiobiotin. ATP + 7,8-Diaminononanoate + CO2 <=> ADP + Orthophosphate + Dethiobiotin (R03182, EC 6.3.3.3). Catalysed by bifunctional dethiobiotin synthetase / spermidine---8-amino-7-oxononanoate transaminase: CLUP02_08485.
Step 5: Dethiobiotin => Biotin. Dethiobiotin + Sulfur donor + 2 S-Adenosyl-L-methionine + 2 e- + 2 H+ <=> Biotin + 2 L-Methionine + 2 5'-Deoxyadenosine (R01078, EC 2.8.1.6). Catalysed by biotin synthase: CLUP02_17047.

## C1-unit interconversion, eukaryotes (module M00141, complete in this genome)
Step 1: Tetrahydrofolate => 5,10-Methylenetetrahydrofolate. 5,10-Methylenetetrahydrofolate + Glycine + H2O <=> Tetrahydrofolate + L-Serine (R00945, EC 2.1.2.1). Catalysed by glycine hydroxymethyltransferase: CLUP02_06253, CLUP02_17429.
Step 2: 5,10-Methylenetetrahydrofolate <=> 5,10-Methenyltetrahydrofolate. 5,10-Methylenetetrahydrofolate + NADP+ <=> 5,10-Methenyltetrahydrofolate + NADPH (R01220, EC 1.5.1.5). Catalysed by methylenetetrahydrofolate dehydrogenase (NADP+) / methenyltetrahydrofolate cyclohydrolase / formyltetrahydrofolate synthetase: CLUP02_10219.
Step 3: 5,10-Methenyltetrahydrofolate <=> 10-Formyltetrahydrofolate. 5,10-Methenyltetrahydrofolate + H2O <=> 10-Formyltetrahydrofolate + H+ (R01655, EC 3.5.4.9). Catalysed by methylenetetrahydrofolate dehydrogenase (NADP+) / methenyltetrahydrofolate cyclohydrolase / formyltetrahydrofolate synthetase: CLUP02_10219.
Step 4: 10-Formyltetrahydrofolate => Tetrahydrofolate. Tetrahydrofolate + Formate + ATP <=> ADP + Orthophosphate + 10-Formyltetrahydrofolate (R00943, EC 6.3.4.3). Catalysed by methylenetetrahydrofolate dehydrogenase (NADP+) / methenyltetrahydrofolate cyclohydrolase / formyltetrahydrofolate synthetase: CLUP02_10219.

## Glutathione biosynthesis, glutamate => glutathione (module M00118, complete in this genome)
Step 1: L-Glutamate => gamma-L-Glutamyl-L-cysteine. ATP + L-Glutamate + L-Cysteine <=> ADP + Orthophosphate + gamma-L-Glutamyl-L-cysteine (R00894, EC 6.3.2.2). Catalysed by glutamate---cysteine ligase catalytic subunit: CLUP02_10460; glutamate---cysteine ligase regulatory subunit: CLUP02_10255.
Step 2: gamma-L-Glutamyl-L-cysteine => Glutathione. ATP + gamma-L-Glutamyl-L-cysteine + Glycine <=> ADP + Orthophosphate + Glutathione (R00497, EC 6.3.2.3). Catalysed by glutathione synthase: CLUP02_03605.

## Lipoic acid biosynthesis, eukaryotes, octanoyl-ACP => dihydrolipoyl-H (module M00882, complete in this genome)
Step 1: Octanoyl-[acp] => [Glycine cleavage system H]-N6-octanoyl-L-lysine. Octanoyl-[acp] + Glycine cleavage system H <=> [Glycine cleavage system H]-N6-octanoyl-L-lysine + Acyl-carrier protein (R12428, EC 2.3.1.181). Catalysed by lipoyl(octanoyl) transferase 2: CLUP02_09387.
Step 2: [Glycine cleavage system H]-N6-octanoyl-L-lysine => Dihydrolipoylprotein. [Glycine cleavage system H]-N6-octanoyl-L-lysine + [Fe-S] cluster scaffold protein carrying a [4Fe-4S]2+ cluster + 2 S-Adenosyl-L-methionine + 2 Reduced [2Fe-2S] ferredoxin + 8 H+ <=> Dihydrolipoylprotein + [Fe-S] cluster scaffold protein + 2 Hydrogen sulfide + 4 Fe2+ + 2 L-Methionine + 2 5'-Deoxyadenosine + 2 Oxidized [2Fe-2S] ferredoxin (R12424, EC 2.8.1.8). Catalysed by lipoyl synthase: CLUP02_09307.

## Heme biosynthesis, plants and bacteria, glutamate => heme (module M00121, partly present)
Step 1: L-Glutamate => L-Glutamyl-tRNA(Glu). tRNA(Glu) + L-Glutamate + ATP <=> L-Glutamyl-tRNA(Glu) + Diphosphate + AMP (R05578, EC 6.1.1.17). Catalysed by glutamyl-tRNA synthetase: CLUP02_02617, CLUP02_07215.
Step 2: L-Glutamyl-tRNA(Glu) => (S)-4-Amino-5-oxopentanoate. Reaction R04109.
Step 3: (S)-4-Amino-5-oxopentanoate => 5-Aminolevulinate. 5-Aminolevulinate <=> (S)-4-Amino-5-oxopentanoate (R02272, EC 5.4.3.8). Catalysed by glutamate-1-semialdehyde 2,1-aminomutase: CLUP02_15355.
Step 4: 5-Aminolevulinate => Porphobilinogen. 2 5-Aminolevulinate <=> Porphobilinogen + 2 H2O (R00036, EC 4.2.1.24). Catalysed by porphobilinogen synthase: CLUP02_10305.
Step 5: Porphobilinogen => Hydroxymethylbilane. 4 Porphobilinogen + H2O <=> Hydroxymethylbilane + 4 Ammonia (R00084, EC 2.5.1.61). Catalysed by hydroxymethylbilane synthase: CLUP02_07798.
Step 6: Hydroxymethylbilane => Uroporphyrinogen III. Hydroxymethylbilane <=> Uroporphyrinogen III + H2O (R03165, EC 4.2.1.75). Catalysed by uroporphyrinogen-III synthase: CLUP02_06201.
Step 7: Uroporphyrinogen III => Coproporphyrinogen III. Uroporphyrinogen III <=> Coproporphyrinogen III + 4 CO2 (R03197, EC 4.1.1.37). Catalysed by uroporphyrinogen decarboxylase: CLUP02_06062.
Step 8: Coproporphyrinogen III => Protoporphyrinogen IX. Coproporphyrinogen III + Oxygen <=> Protoporphyrinogen IX + 2 CO2 + 2 H2O (R03220, EC 1.3.3.3). Catalysed by coproporphyrinogen III oxidase: CLUP02_00747.
Step 9: Protoporphyrinogen IX => Protoporphyrin. Reaction R03222 or R09489 or R12605.
Step 10: Protoporphyrin => Heme. Protoporphyrin + Fe2+ <=> Heme + 2 H+ (R00310, EC 4.98.1.1). Catalysed by protoporphyrin/coproporphyrin ferrochelatase: CLUP02_15298.

## De novo pyrimidine biosynthesis, glutamine (+ PRPP) => UMP (module M00051, partly present)
Step 1: L-Glutamine => Carbamoyl phosphate. 2 ATP + L-Glutamine + HCO3- + H2O <=> 2 ADP + Orthophosphate + L-Glutamate + Carbamoyl phosphate (R00575, EC 6.3.5.5). Catalysed by carbamoyl-phosphate synthase large subunit: CLUP02_05557; carbamoyl-phosphate synthase small subunit: CLUP02_15069; carbamoyl-phosphate synthase / aspartate carbamoyltransferase: CLUP02_17471.
Step 2: Carbamoyl phosphate => N-Carbamoyl-L-aspartate. Carbamoyl phosphate + L-Aspartate <=> Orthophosphate + N-Carbamoyl-L-aspartate (R01397, EC 2.1.3.2). Catalysed by carbamoyl-phosphate synthase / aspartate carbamoyltransferase: CLUP02_17471.
Step 3: N-Carbamoyl-L-aspartate => (S)-Dihydroorotate. (S)-Dihydroorotate + H2O <=> N-Carbamoyl-L-aspartate (R01993, EC 3.5.2.3). Catalysed by dihydroorotase: CLUP02_10668.
Step 4: (S)-Dihydroorotate => Orotate. (S)-Dihydroorotate + Fumarate <=> Orotate + Succinate (R01867, EC 1.3.98.1). Catalysed by dihydroorotate dehydrogenase (fumarate): CLUP02_10599. Alternatively: (S)-Dihydroorotate + Quinone <=> Orotate + Hydroquinone (R01868, EC 1.3.5.2). Catalysed by dihydroorotate dehydrogenase: CLUP02_18309.
Step 5: Orotate + 5-Phospho-alpha-D-ribose 1-diphosphate => Orotidine 5'-phosphate. Orotidine 5'-phosphate + Diphosphate <=> Orotate + 5-Phospho-alpha-D-ribose 1-diphosphate (R01870, EC 2.4.2.10). Catalysed by orotate phosphoribosyltransferase: CLUP02_14943; uridine monophosphate synthetase: CLUP02_01028.
Step 6: Orotidine 5'-phosphate => UMP. Orotidine 5'-phosphate <=> UMP + CO2 (R00965, EC 4.1.1.23). Catalysed by uridine monophosphate synthetase: CLUP02_01028.

## Siroheme biosynthesis, glutamyl-tRNA => siroheme (module M00846, partly present)
Step 1: L-Glutamyl-tRNA(Glu) => (S)-4-Amino-5-oxopentanoate. Reaction R04109.
Step 2: (S)-4-Amino-5-oxopentanoate => 5-Aminolevulinate. Reaction R02272 (CLUP02_15355), as in step 3 of module M00121.
Step 3: 5-Aminolevulinate => Porphobilinogen. Reaction R00036 (CLUP02_10305), as in step 4 of module M00121.
Step 4: Porphobilinogen => Hydroxymethylbilane. Reaction R00084 (CLUP02_07798), as in step 5 of module M00121.
Step 5: Hydroxymethylbilane => Uroporphyrinogen III. Reaction R03165 (CLUP02_06201), as in step 6 of module M00121.
Step 6: Uroporphyrinogen III => Precorrin 2. 2 S-Adenosyl-L-methionine + Uroporphyrinogen III <=> 2 S-Adenosyl-L-homocysteine + Precorrin 2 (R03194, EC 2.1.1.107). Catalysed by uroporphyrin-III C-methyltransferase: CLUP02_09314.
Step 7: Precorrin 2 => Sirohydrochlorin. Precorrin 2 + NAD+ <=> Sirohydrochlorin + NADH + H+ (R03947, EC 1.3.1.76). Catalysed by precorrin-2 dehydrogenase / sirohydrochlorin ferrochelatase: CLUP02_15823.
Step 8: Sirohydrochlorin => Siroheme. Siroheme + 2 H+ <=> Fe2+ + Sirohydrochlorin (R02864, EC 4.99.1.4). Catalysed by precorrin-2 dehydrogenase / sirohydrochlorin ferrochelatase: CLUP02_15823.

## Riboflavin biosynthesis, fungi, GTP => riboflavin/FMN/FAD (module M00911, partly present)
Step 1: GTP => 2,5-Diamino-6-(5-phospho-D-ribosylamino)pyrimidin-4(3H)-one. GTP + 4 H2O <=> Formate + 2,5-Diamino-6-(5-phospho-D-ribosylamino)pyrimidin-4(3H)-one + 2 Orthophosphate (R00425, EC 3.5.4.25). Catalysed by GTP cyclohydrolase II: CLUP02_11203.
Step 2: 2,5-Diamino-6-(5-phospho-D-ribosylamino)pyrimidin-4(3H)-one => 2,5-Diamino-6-(5-phospho-D-ribitylamino)pyrimidin-4(3H)-one. 2,5-Diamino-6-(5-phospho-D-ribosylamino)pyrimidin-4(3H)-one + NADH + H+ <=> 2,5-Diamino-6-(5-phospho-D-ribitylamino)pyrimidin-4(3H)-one + NAD+ (R09375, EC 1.1.1.302). Catalysed by 2,5-diamino-6-(ribosylamino)-4(3H)-pyrimidinone 5'-phosphate reductase: CLUP02_15119. Alternatively: 2,5-Diamino-6-(5-phospho-D-ribosylamino)pyrimidin-4(3H)-one + NADPH + H+ <=> 2,5-Diamino-6-(5-phospho-D-ribitylamino)pyrimidin-4(3H)-one + NADP+ (R09376, EC 1.1.1.302). Catalysed by 2,5-diamino-6-(ribosylamino)-4(3H)-pyrimidinone 5'-phosphate reductase: CLUP02_15119.
Step 3: 2,5-Diamino-6-(5-phospho-D-ribitylamino)pyrimidin-4(3H)-one => 5-Amino-6-(5'-phospho-D-ribitylamino)uracil. Reaction R09377.
Step 4: 5-Amino-6-(5'-phospho-D-ribitylamino)uracil => 5-Amino-6-(1-D-ribitylamino)uracil. Reaction R07280.
Step 5: New starting compound: D-Ribulose 5-phosphate => L-3,4-Dihydroxybutan-2-one 4-phosphate. D-Ribulose 5-phosphate <=> L-3,4-Dihydroxybutan-2-one 4-phosphate + Formate (R07281, EC 4.1.99.12). Catalysed by 3,4-dihydroxy 2-butanone 4-phosphate synthase: CLUP02_00458.
Step 6: 5-Amino-6-(1-D-ribitylamino)uracil + L-3,4-Dihydroxybutan-2-one 4-phosphate => 6,7-Dimethyl-8-(D-ribityl)lumazine. 5-Amino-6-(1-D-ribitylamino)uracil + L-3,4-Dihydroxybutan-2-one 4-phosphate <=> 6,7-Dimethyl-8-(D-ribityl)lumazine + 2 H2O + Orthophosphate (R04457, EC 2.5.1.78). Catalysed by 6,7-dimethyl-8-ribityllumazine synthase: CLUP02_12483.
Step 7: 6,7-Dimethyl-8-(D-ribityl)lumazine => Riboflavin. 2 6,7-Dimethyl-8-(D-ribityl)lumazine <=> Riboflavin + 5-Amino-6-(1-D-ribitylamino)uracil (R00066, EC 2.5.1.9). Catalysed by riboflavin synthase: CLUP02_12400.
Step 8: Riboflavin => FMN. ATP + Riboflavin <=> ADP + FMN (R00549, EC 2.7.1.26). Catalysed by riboflavin kinase: CLUP02_00434.
Step 9: FMN => FAD. Reaction R00161.

## NAD biosynthesis, tryptophan => quinolinate => NAD (module M00912, partly present)
Step 1: L-Tryptophan => L-Formylkynurenine. L-Tryptophan + Oxygen <=> L-Formylkynurenine (R00678, EC 1.13.11.52). Catalysed by indoleamine 2,3-dioxygenase: CLUP02_10126, CLUP02_10625, CLUP02_17214.
Step 2: L-Formylkynurenine => L-Kynurenine. L-Formylkynurenine + H2O <=> Formate + L-Kynurenine (R01959, EC 3.5.1.9). Catalysed by kynurenine formamidase: CLUP02_08360.
Step 3: L-Kynurenine => 3-Hydroxy-L-kynurenine. L-Kynurenine + Oxygen + NADPH + H+ <=> 3-Hydroxy-L-kynurenine + NADP+ + H2O (R01960, EC 1.14.13.9). Catalysed by kynurenine 3-monooxygenase: CLUP02_14337.
Step 4: 3-Hydroxy-L-kynurenine => 3-Hydroxyanthranilate. 3-Hydroxy-L-kynurenine + H2O <=> 3-Hydroxyanthranilate + L-Alanine (R02668, EC 3.7.1.3). Catalysed by kynureninase: CLUP02_02600, CLUP02_17213.
Step 5: 3-Hydroxyanthranilate => 2-Amino-3-carboxymuconate semialdehyde. 3-Hydroxyanthranilate + Oxygen <=> 2-Amino-3-carboxymuconate semialdehyde (R02665, EC 1.13.11.6). Catalysed by 3-hydroxyanthranilate 3,4-dioxygenase: CLUP02_05664.
Step 6: 2-Amino-3-carboxymuconate semialdehyde => Quinolinate. Quinolinate + H2O <=> 2-Amino-3-carboxymuconate semialdehyde (R04293). Non-enzymatic.
Step 7: Quinolinate => Nicotinate D-ribonucleotide. Reaction R03348.
Step 8: Nicotinate D-ribonucleotide => Deamino-NAD+. Reaction R03005.
Step 9: Deamino-NAD+ => NAD+. ATP + Deamino-NAD+ + L-Glutamine + H2O <=> AMP + Diphosphate + NAD+ + L-Glutamate (R00257, EC 6.3.5.1). Catalysed by NAD+ synthase (glutamine-hydrolysing): CLUP02_05780, CLUP02_16616.

## Ascorbate biosynthesis, animals, glucose-1P => ascorbate (module M00129, partly present)
Step 1: D-Glucose 1-phosphate => UDP-glucose. Reaction R00289.
Step 2: UDP-glucose => UDP-glucuronate. UDP-glucose + H2O + 2 NAD+ <=> UDP-glucuronate + 2 NADH + 2 H+ (R00286, EC 1.1.1.22). Catalysed by UDPglucose 6-dehydrogenase: CLUP02_04724, CLUP02_06674, CLUP02_15755.
Step 3: UDP-glucuronate => beta-D-Glucuronoside. Reaction R01383.
Step 4: beta-D-Glucuronoside => D-Glucuronate. H2O + beta-D-Glucuronoside <=> D-Glucuronate + Alcohol (R01478, EC 3.2.1.31). Catalysed by beta-glucuronidase: CLUP02_07577.
Step 5: D-Glucuronate => L-Gulonate. L-Gulonate + NADP+ <=> D-Glucuronate + NADPH + H+ (R01481, EC 1.1.1.2). Catalysed by alcohol dehydrogenase (NADP+): CLUP02_04780, CLUP02_14336, CLUP02_16294, CLUP02_16427, CLUP02_17790.
Step 6: L-Gulonate => L-Gulono-1,4-lactone. L-Gulono-1,4-lactone + H2O <=> L-Gulonate (R02933, EC 3.1.1.17). Catalysed by gluconolactonase: CLUP02_09933, CLUP02_12650, CLUP02_14332, CLUP02_18180.
Step 7: L-Gulono-1,4-lactone => Ascorbate. Reaction R03184 then R00647 or R10053.

## Adenine ribonucleotide biosynthesis, IMP => ADP,ATP (module M00049, partly present)
Step 1: IMP => N6-(1,2-Dicarboxyethyl)-AMP. GTP + IMP + L-Aspartate <=> GDP + Orthophosphate + N6-(1,2-Dicarboxyethyl)-AMP (R01135, EC 6.3.4.4). Catalysed by adenylosuccinate synthase: CLUP02_15589.
Step 2: N6-(1,2-Dicarboxyethyl)-AMP => AMP. N6-(1,2-Dicarboxyethyl)-AMP <=> Fumarate + AMP (R01083, EC 4.3.2.2). Catalysed by adenylosuccinate lyase: CLUP02_03852.
Step 3: AMP => ADP. ATP + AMP <=> 2 ADP (R00127, EC 2.7.4.3). Catalysed by adenylate kinase: CLUP02_00750; adenylate kinase: CLUP02_08397. Alternatively: Nucleoside triphosphate + AMP <=> NDP + ADP (R00333, EC 2.7.4.10). Catalysed by nucleoside-triphosphate--adenylate kinase: CLUP02_13877.
Step 4: ADP => ATP. Reaction R00331.

## Pantothenate biosynthesis, valine/L-aspartate => pantothenate (module M00119, partly present)
Step 1: L-Valine <=> 3-Methyl-2-oxobutanoic acid. L-Valine + 2-Oxoglutarate <=> 3-Methyl-2-oxobutanoic acid + L-Glutamate (R01214, EC 2.6.1.42). Catalysed by branched-chain amino acid aminotransferase: CLUP02_02301, CLUP02_11335, CLUP02_11604, CLUP02_16410.
Step 2: 3-Methyl-2-oxobutanoic acid => 2-Dehydropantoate. 5,10-Methylenetetrahydrofolate + 3-Methyl-2-oxobutanoic acid + H2O <=> Tetrahydrofolate + 2-Dehydropantoate (R01226, EC 2.1.2.11). Catalysed by 3-methyl-2-oxobutanoate hydroxymethyltransferase: CLUP02_16440.
Step 3: 2-Dehydropantoate => (R)-Pantoate. (R)-Pantoate + NADP+ <=> 2-Dehydropantoate + NADPH + H+ (R02472, EC 1.1.1.169). Catalysed by 2-dehydropantoate 2-reductase: CLUP02_02986.
Step 4: New starting compound: L-Aspartate => beta-Alanine. Reaction R00489.
Step 5: (R)-Pantoate + beta-Alanine => Pantothenate. ATP + (R)-Pantoate + beta-Alanine <=> AMP + Diphosphate + Pantothenate (R02473, EC 6.3.2.1). Catalysed by pantoate--beta-alanine ligase: CLUP02_15542.

## Coenzyme A biosynthesis, pantothenate => CoA (module M00120, partly present)
Step 1: Pantothenate => D-4'-Phosphopantothenate. ATP + Pantothenate <=> ADP + D-4'-Phosphopantothenate (R03018, EC 2.7.1.33). Catalysed by type II pantothenate kinase: CLUP02_08457.
Step 2: D-4'-Phosphopantothenate => (R)-4'-Phosphopantothenoyl-L-cysteine. ATP + D-4'-Phosphopantothenate + L-Cysteine <=> AMP + Diphosphate + (R)-4'-Phosphopantothenoyl-L-cysteine (R04230, EC 6.3.2.51). Catalysed by phosphopantothenate---cysteine ligase (ATP): CLUP02_08840.
Step 3: (R)-4'-Phosphopantothenoyl-L-cysteine => Pantetheine 4'-phosphate. (R)-4'-Phosphopantothenoyl-L-cysteine <=> Pantetheine 4'-phosphate + CO2 (R03269, EC 4.1.1.36). Catalysed by phosphopantothenoylcysteine decarboxylase: CLUP02_10896.
Step 4: Pantetheine 4'-phosphate => Dephospho-CoA. Reaction R03035.
Step 5: Dephospho-CoA => CoA. ATP + Dephospho-CoA <=> ADP + CoA (R00130, EC 2.7.1.24). Catalysed by dephospho-CoA kinase: CLUP02_03524.

## Molybdenum cofactor biosynthesis, GTP => molybdenum cofactor (module M00880, partly present)
Step 1: GTP => (8S)-3',8-Cyclo-7,8-dihydroguanosine 5'-triphosphate. GTP + S-Adenosyl-L-methionine + Reduced acceptor <=> (8S)-3',8-Cyclo-7,8-dihydroguanosine 5'-triphosphate + 5'-Deoxyadenosine + L-Methionine + Acceptor (R09394, EC 4.1.99.22). Catalysed by GTP 3',8-cyclase: CLUP02_03370.
Step 2: (8S)-3',8-Cyclo-7,8-dihydroguanosine 5'-triphosphate => Precursor Z. Reaction R11372.
Step 3: Precursor Z => Molybdopterin. Precursor Z + 2 Thiocarboxy-[sulfur-carrier protein] <=> Molybdopterin + 2 Sulfur-carrier protein (R09395, EC 2.8.1.12). Catalysed by molybdopterin synthase catalytic subunit: CLUP02_09086.
Step 4: Molybdopterin => Adenylated molybdopterin. ATP + Molybdopterin <=> Diphosphate + Adenylated molybdopterin (R09726, EC 2.7.7.75). Catalysed by gephyrin: CLUP02_15238.
Step 5: Adenylated molybdopterin => Molybdoenzyme molybdenum cofactor. Adenylated molybdopterin + Molybdate <=> Molybdoenzyme molybdenum cofactor + AMP + H2O (R09735, EC 2.10.1.1). Catalysed by gephyrin: CLUP02_15238.

## Pyrimidine ribonucleotide biosynthesis, UMP => UDP/UTP,CDP/CTP (module M00052, partly present)
Step 1: UMP <=> UDP. ATP + UMP <=> ADP + UDP (R00158, EC 2.7.4.14). Catalysed by UMP-CMP kinase: CLUP02_05743.
Step 2: UDP <=> UTP. Reaction R00156.
Step 3: UTP => CTP. ATP + UTP + Ammonia <=> ADP + Orthophosphate + CTP (R00571, EC 6.3.4.2). Catalysed by CTP synthase: CLUP02_12830. Alternatively: ATP + UTP + L-Glutamine + H2O <=> ADP + Orthophosphate + CTP + L-Glutamate (R00573, EC 6.3.4.2). Catalysed by CTP synthase: CLUP02_12830.
Step 4: CTP <=> CDP. Reaction R00570.

## Further reactions
* 3-Ketoglutaryl-[acp] methyl ester => 3-Hydroxyglutaryl-[acp] methyl ester. 3-Ketoglutaryl-[acp] methyl ester + NADPH + H+ <=> 3-Hydroxyglutaryl-[acp] methyl ester + NADP+ (R10116, EC 1.1.1.100). Catalysed by 3-oxoacyl-[acyl-carrier protein] reductase: CLUP02_01553, CLUP02_10818, CLUP02_11952, CLUP02_13084, CLUP02_15547, CLUP02_16197.
* 3-Ketopimeloyl-[acp] methyl ester => 3-Hydroxypimeloyl-[acp] methyl ester. 3-Ketopimeloyl-[acp] methyl ester + NADPH + H+ <=> 3-Hydroxypimeloyl-[acp] methyl ester + NADP+ (R10120, EC 1.1.1.100). Catalysed by 3-oxoacyl-[acyl-carrier protein] reductase: CLUP02_01553, CLUP02_10818, CLUP02_11952, CLUP02_13084, CLUP02_15547, CLUP02_16197.
* 4-Hydroxy-3-polyprenylbenzoate => 2-Polyprenylphenol. 2-Polyprenylphenol + CO2 <=> 4-Hydroxy-3-polyprenylbenzoate (R04985, EC 4.1.1.98). Catalysed by flavin prenyltransferase: CLUP02_14533.
* 5-Methoxy-2-methyl-3-(all-trans-polyprenyl)benzene-1,4-diol => 3-Demethylubiquinol. 5-Methoxy-2-methyl-3-(all-trans-polyprenyl)benzene-1,4-diol + Reduced acceptor + Oxygen <=> 3-Demethylubiquinol + Acceptor + H2O (R12067, EC 1.14.99.60). Catalysed by 3-demethoxyubiquinol 3-hydroxylase: CLUP02_10502.
* Coproporphyrin III => Fe-coproporphyrin III. Fe-coproporphyrin III + 2 H+ <=> Coproporphyrin III + Fe2+ (R11329, EC 4.99.1.9). Catalysed by protoporphyrin/coproporphyrin ferrochelatase: CLUP02_15298.
* D-Fructose 6-phosphate => D-Mannose 6-phosphate. D-Mannose 6-phosphate <=> D-Fructose 6-phosphate (R00772, EC 5.3.1.8). Catalysed by mannose-6-phosphate isomerase: CLUP02_11231, CLUP02_15524.
* D-Mannose 6-phosphate <=> D-Mannose 1-phosphate (R01818, EC 5.4.2.8). Catalysed by phosphomannomutase: CLUP02_05720.
* D-Mannose 1-phosphate => GDP-mannose. GTP + D-Mannose 1-phosphate <=> Diphosphate + GDP-mannose (R00885, EC 2.7.7.13). Catalysed by mannose-1-phosphate guanylyltransferase: CLUP02_00222, CLUP02_11356.
* Glycine => 5-Aminolevulinate. Succinyl-CoA + Glycine <=> 5-Aminolevulinate + CoA + CO2 (R00830, EC 2.3.1.37). Catalysed by 5-aminolevulinate synthase: CLUP02_03608.
* 6-(Hydroxymethyl)-7,8-dihydropterin => Dihydropteroate. 6-(Hydroxymethyl)-7,8-dihydropterin + 4-Aminobenzoate <=> Dihydropteroate + H2O (R03066, EC 2.5.1.15). Catalysed by 2-amino-4-hydroxy-6-hydroxymethyldihydropteridine diphosphokinase / dihydropteroate synthase: CLUP02_17543.
* 6-Hydroxymethyl-7,8-dihydropterin diphosphate => Dihydropteroate. 6-Hydroxymethyl-7,8-dihydropterin diphosphate + 4-Aminobenzoate <=> Diphosphate + Dihydropteroate (R03067, EC 2.5.1.15). Catalysed by 2-amino-4-hydroxy-6-hydroxymethyldihydropteridine diphosphokinase / dihydropteroate synthase: CLUP02_17543.
* Dihydropteroate => Dihydrofolate. ATP + Dihydropteroate + L-Glutamate <=> ADP + Orthophosphate + Dihydrofolate (R02237, EC 6.3.2.17). Catalysed by folylpolyglutamate synthase: CLUP02_13464.
* 2-Oxo-3-hydroxy-4-phosphobutanoate <=> O-Phospho-4-hydroxy-L-threonine. O-Phospho-4-hydroxy-L-threonine + 2-Oxoglutarate <=> 2-Oxo-3-hydroxy-4-phosphobutanoate + L-Glutamate (R05085, EC 2.6.1.52). Catalysed by phosphoserine aminotransferase: CLUP02_07970.
* Pyridoxine phosphate => Pyridoxal phosphate. Pyridoxine phosphate + Oxygen <=> Hydrogen peroxide + Pyridoxal phosphate (R00278, EC 1.4.3.5). Catalysed by pyridoxamine 5'-phosphate oxidase: CLUP02_17472, CLUP02_18008.
* Glycine + NAD+ => ADP-5-ethyl-4-methylthiazole-2-carboxylate. NAD+ + Glycine + [Protein]-L-cysteine <=> ADP-5-ethyl-4-methylthiazole-2-carboxylate + Nicotinamide + [Protein]-dehydroalanine + 3 H2O (R10685, EC 2.4.2.60). Catalysed by cysteine-dependent adenosine diphosphate thiazole synthase: CLUP02_16278.
* Thiamin monophosphate => Thiamine. Thiamin monophosphate + H2O <=> Thiamine + Orthophosphate (R02135, EC 3.1.3.1). Catalysed by alkaline phosphatase: CLUP02_02646, CLUP02_06263.
* Thiamine => Thiamin diphosphate. ATP + Thiamine <=> AMP + Thiamin diphosphate (R00619, EC 2.7.6.2). Catalysed by thiamine pyrophosphokinase: CLUP02_15855.
* 3-Aminopropanal => beta-Alanine. 3-Aminopropanal + NAD+ + H2O <=> beta-Alanine + NADH + H+ (R00904, EC 1.2.1.3). Catalysed by aldehyde dehydrogenase (NAD+): CLUP02_01435, CLUP02_02053, CLUP02_14397, CLUP02_17224.
* 8-Amino-7-(carboxyamino)nonanoate => Dethiobiotin. 8-Amino-7-(carboxyamino)nonanoate + ATP <=> Dethiobiotin + ADP + Orthophosphate (R12934, EC 6.3.3.3). Catalysed by bifunctional dethiobiotin synthetase / spermidine---8-amino-7-oxononanoate transaminase: CLUP02_08485.
* [Lipoyl-carrier protein E2]-N6-octanoyl-L-lysine => Enzyme N6-(dihydrolipoyl)lysine. [Lipoyl-carrier protein E2]-N6-octanoyl-L-lysine + [Fe-S] cluster scaffold protein carrying a [4Fe-4S]2+ cluster + 2 S-Adenosyl-L-methionine + 2 Reduced [2Fe-2S] ferredoxin + 8 H+ <=> Enzyme N6-(dihydrolipoyl)lysine + [Fe-S] cluster scaffold protein + 2 Hydrogen sulfide + 4 Fe2+ + 2 L-Methionine + 2 5'-Deoxyadenosine + 2 Oxidized [2Fe-2S] ferredoxin (R12423, EC 2.8.1.8). Catalysed by lipoyl synthase: CLUP02_09307.
* D-Ribose 5-phosphate + D-Glyceraldehyde 3-phosphate + L-Glutamine => Pyridoxal phosphate. D-Ribose 5-phosphate + D-Glyceraldehyde 3-phosphate + L-Glutamine <=> Pyridoxal phosphate + L-Glutamate + 3 H2O + Orthophosphate (R10089, EC 4.3.3.6). Catalysed by pyridoxal 5'-phosphate synthase pdxS subunit: CLUP02_07023; pyridoxal 5'-phosphate synthase pdxT subunit: CLUP02_07021.
* 7,8-Dihydroneopterin 3'-triphosphate => 7,8-Dihydroneopterin. 7,8-Dihydroneopterin 3'-triphosphate + 3 H2O <=> 7,8-Dihydroneopterin + 3 Orthophosphate (R04620, EC 3.1.3.1). Catalysed by alkaline phosphatase: CLUP02_02646, CLUP02_06263; alkaline phosphatase D: CLUP02_04936, CLUP02_06656, CLUP02_07805, CLUP02_18268.
* Chorismate => 4-Amino-4-deoxychorismate. Chorismate + L-Glutamine <=> 4-Amino-4-deoxychorismate + L-Glutamate (R01716, EC 2.6.1.85). Catalysed by para-aminobenzoate synthetase: CLUP02_07960.
* 4-Amino-4-deoxychorismate => 4-Aminobenzoate. 4-Amino-4-deoxychorismate <=> 4-Aminobenzoate + Pyruvate (R05553, EC 4.1.3.38). Catalysed by 4-amino-4-deoxychorismate lyase: CLUP02_10537, CLUP02_11207.
* Phylloquinone => Phylloquinol. Phylloquinone + NADH + H+ <=> Phylloquinol + NAD+ (R03816, EC 1.6.5.2). Catalysed by NAD(P)H dehydrogenase (quinone): CLUP02_14355.
* Heme => Heme O. Heme + H2O + trans,trans-Farnesyl diphosphate <=> Heme O + Diphosphate (R07411, EC 2.5.1.141). Catalysed by heme o synthase: CLUP02_14431.
* Heme O => Heme A. Heme O + H2O + 2 Acceptor <=> Heme A + 2 Reduced acceptor (R07412, EC 1.17.99.9). Catalysed by heme a synthase: CLUP02_00359.
* GTP => 7,8-Dihydroneopterin 3'-triphosphate. GTP + H2O <=> 7,8-Dihydroneopterin 3'-triphosphate + Formate (R00424, EC 3.5.4.16). Catalysed by GTP cyclohydrolase IA: CLUP02_07136.
* Menaquinone => Menaquinol. Menaquinone + H+ + NADH <=> Menaquinol + NAD+ (R02964, EC 1.6.5.2). Catalysed by NAD(P)H dehydrogenase (quinone): CLUP02_14355.
* NAD+ => NADP+. ATP + NAD+ <=> ADP + NADP+ (R00104, EC 2.7.1.23). Catalysed by NAD+ kinase: CLUP02_06162, CLUP02_08227.
* Tetrahydrofolate <=> THF-L-glutamate. ATP + Tetrahydrofolate + L-Glutamate <=> ADP + Orthophosphate + THF-L-glutamate (R00942, EC 6.3.2.17). Catalysed by folylpolyglutamate synthase: CLUP02_13464.
* Enzyme N6-(dihydrolipoyl)lysine <=> Enzyme N6-(lipoyl)lysine. Enzyme N6-(dihydrolipoyl)lysine + NAD+ <=> Enzyme N6-(lipoyl)lysine + NADH + H+ (R07618, EC 1.8.1.4). Catalysed by dihydrolipoyl dehydrogenase: CLUP02_06189.
* Pyridoxal <=> Pyridoxal phosphate. ATP + Pyridoxal <=> ADP + Pyridoxal phosphate (R00174, EC 2.7.1.35). Catalysed by pyridoxine kinase: CLUP02_05501.
* L-Methionine => S-Adenosyl-L-methionine. Orthophosphate + Diphosphate + S-Adenosyl-L-methionine <=> ATP + L-Methionine + H2O (R00177, EC 2.5.1.6). Catalysed by S-adenosylmethionine synthetase: CLUP02_12282.
* Nicotinate => Nicotinate D-ribonucleotide. Nicotinate D-ribonucleotide + Diphosphate + ADP + Orthophosphate <=> Nicotinate + 5-Phospho-alpha-D-ribose 1-diphosphate + ATP + H2O + H+ (R01724, EC 6.3.4.21). Catalysed by nicotinate phosphoribosyltransferase: CLUP02_14078.
* Pyridoxine <=> Pyridoxine phosphate. ATP + Pyridoxine <=> ADP + Pyridoxine phosphate (R01909, EC 2.7.1.35). Catalysed by pyridoxine kinase: CLUP02_05501.
* Retinol <=> Retinal. Retinol + NAD+ <=> Retinal + NADH + H+ (R02124, EC 1.1.1.105). Catalysed by all-trans-retinol dehydrogenase (NAD+): CLUP02_05654.
* 3-(4-Hydroxyphenyl)pyruvate => Homogentisate. 3-(4-Hydroxyphenyl)pyruvate + Oxygen <=> Homogentisate + CO2 (R02521, EC 1.13.11.27). Catalysed by 4-hydroxyphenylpyruvate dioxygenase: CLUP02_00889.
* L-Cysteine => [Enzyme]-S-sulfanylcysteine. [Enzyme]-cysteine + L-Cysteine <=> [Enzyme]-S-sulfanylcysteine + L-Alanine (R07460, EC 2.8.1.7). Catalysed by cysteine desulfurase: CLUP02_10721.
* Octanoic acid => [Lipoyl-carrier protein E2]-N6-octanoyl-L-lysine. ATP + Octanoic acid + Lipoyl-carrier protein E2 <=> [Lipoyl-carrier protein E2]-N6-octanoyl-L-lysine + AMP + Diphosphate (R12429, EC 6.3.1.20). Catalysed by lipoate---protein ligase: CLUP02_02103.
* THF-polyglutamate <=> THF-polyglutamate. ATP + THF-polyglutamate(n) + L-Glutamate <=> ADP + Orthophosphate + THF-polyglutamate(n+1) (R04241, EC 6.3.2.17). Catalysed by folylpolyglutamate synthase: CLUP02_13464.

## Modules complete in this genome
* Ubiquinone biosynthesis, eukaryotes, 4-hydroxybenzoate + polyprenyl-PP => ubiquinone (M00128)
* C1-unit interconversion, eukaryotes (M00141)
* Glutathione biosynthesis, glutamate => glutathione (M00118)
* Biotin biosynthesis, pimeloyl-ACP/CoA => biotin (M00123)
* Lipoic acid biosynthesis, eukaryotes, octanoyl-ACP => dihydrolipoyl-H (M00882)
* Pyridoxal phosphate biosynthesis, R5P + glyceraldehyde-3P + glutamine => pyridoxal-P (M00916)
